Cardiolipin Biosynthesis CL(i-12:0/14:0/a-17:0/23:0) (SMP0231098)

Organism: Homo sapiens
Category: Metabolite Pathway / Metabolic

Description:
Cardiolipin (CL) is an important component of the inner mitochondrial membrane where it constitutes about 20% of the total lipid composition. It is essential for the optimal function of numerous enzymes that are involved in mitochondrial energy metabolism (Wikipedia). Cardiolipin biosynthesis occurs mainly in the mitochondria, but there also exists an alternative synthesis route for CDP-diacylglycerol that takes place in the endoplasmic reticulum. This second route may supplement this pathway. All membrane-localized enzymes are coloured dark green in the image. First, dihydroxyacetone phosphate (or glycerone phosphate) from glycolysis is used by the cytosolic enzyme glycerol-3-phosphate dehydrogenase [NAD(+)] to synthesize sn-glycerol 3-phosphate. Second, the mitochondrial outer membrane enzyme glycerol-3-phosphate acyltransferase esterifies an acyl-group to the sn-1 position of sn-glycerol 3-phosphate to form 1-acyl-sn-glycerol 3-phosphate (lysophosphatidic acid or LPA). Third, the enzyme 1-acyl-sn-glycerol-3-phosphate acyltransferase converts LPA into phosphatidic acid (PA or 1,2-diacyl-sn-glycerol 3-phosphate) by esterifying an acyl-group to the sn-2 position of the glycerol backbone. PA is then transferred to the inner mitochondrial membrane to continue cardiolipin synthesis. Fourth, magnesium-dependent phosphatidate cytidylyltransferase catalyzes the conversion of PA into CDP-diacylglycerol. Fifth, CDP-diacylglycerol--glycerol-3-phosphate 3-phosphatidyltransferase synthesizes phosphatidylglycerophosphate (PGP). Sixth, phosphatidylglycerophosphatase and protein-tyrosine phosphatase dephosphorylates PGP to form phosphatidylglycerol (PG). Last, cardiolipin synthase catalyzes the synthesis of cardiolipin by transferring a phosphatidyl group from a second CDP-diacylglycerol to PG. It requires a divalent metal cation cofactor.

Reactions among these elements:
1. Dihydroxyacetone phosphate + NADH => Glycerol 3-phosphate + NAD; enzyme: Glycerol-3-phosphate dehydrogenase [NAD(+)], cytoplasmic (GPD1)
2. Isododecanoyl-CoA + Glycerol 3-phosphate => Coenzyme A + LysoPA(i-12:0/0:0); enzyme: Glycerol-3-phosphate acyltransferase (GPAM)

Proteins:
Glycerol-3-phosphate dehydrogenase [NAD(+)], cytoplasmic (GPD1, P21695); 1-Acyl-sn-glycerol-3-phosphate acyltransferase epsilon (AGPAT5, Q9NUQ2); Phosphatidate cytidylyltransferase 2 (CDS2, O95674); CDP-diacylglycerol--glycerol-3-phosphate 3-phosphatidyltransferase, mitochondrial (PGS1, Q32NB8); Phosphatidylglycerophosphatase and protein-tyrosine phosphatase 1 (PTPMT1, Q8WUK0); Cardiolipin synthase (CRLS1, Q9UJA2); Glycerol-3-phosphate acyltransferase

Genes in the diagram:
GPAM

Metabolites:
Coenzyme A; Cytidine monophosphate; Cytidine triphosphate; Dihydroxyacetone phosphate; Glycerol 3-phosphate; Hydrogen Ion; Isododecanoyl-CoA; LysoPA(i-12:0/0:0); NAD; NADH; PG(16:0/16:0); Phosphate; Pyrophosphate; Tetradecanoyl-CoA ; Water

References:
PMID 16678169, PMID 21173190, PMID 22409430, PMID 16460752, PMID 24549054, PMID 7772607, PMID 14702039, PMID 17974005